A KEGG organism pathway
Organism: Rhodococcus sp. D-6 (Prokaryotes > Bacteria > Actinomycetota > Rhodococcus)
Derived from the reference map by orthology, which does not show that the pathway is active here.

[Reaction sequence 1 (genes listed for only part of it)]
1) Palmitoyl-CoA => trans-Hexadec-2-enoyl-CoA. Palmitoyl-CoA + FAD <=> trans-Hexadec-2-enoyl-CoA + FADH2 (R01279, EC 1.3.3.6, 1.3.8.7, 1.3.8.8). Catalysed by acyl-CoA oxidase: RBB84_14045; acyl-CoA dehydrogenase: RBB84_11200, RBB84_13675, RBB84_16680, RBB84_16700, RBB84_17185, RBB84_17865, RBB84_18120, RBB84_19920, RBB84_20680, RBB84_24920; long-chain-acyl-CoA dehydrogenase: RBB84_05815, RBB84_20220, RBB84_21900.
2) trans-Hexadec-2-enoyl-CoA <=> (S)-3-Hydroxyhexadecanoyl-CoA. (S)-3-Hydroxyhexadecanoyl-CoA <=> trans-Hexadec-2-enoyl-CoA + H2O (R04738, EC 4.2.1.17). Catalysed by enoyl-CoA hydratase: RBB84_04030, RBB84_10835; 3-hydroxyacyl-CoA dehydrogenase / enoyl-CoA hydratase / 3-hydroxybutyryl-CoA epimerase: RBB84_22815.
3) (S)-3-Hydroxyhexadecanoyl-CoA <=> 3-Oxopalmitoyl-CoA. (S)-3-Hydroxyhexadecanoyl-CoA + NAD+ <=> 3-Oxopalmitoyl-CoA + NADH + H+ (R04737, EC 1.1.1.35). Catalysed by 3-hydroxyacyl-CoA dehydrogenase / enoyl-CoA hydratase / 3-hydroxybutyryl-CoA epimerase: RBB84_22815.
4) 3-Oxopalmitoyl-CoA <=> Tetradecanoyl-CoA + Acetyl-CoA. Tetradecanoyl-CoA + Acetyl-CoA <=> CoA + 3-Oxopalmitoyl-CoA (R03991, EC 2.3.1.16). Catalysed by acetyl-CoA acyltransferase: RBB84_04825, RBB84_20200, RBB84_21880, RBB84_23770, RBB84_23995.
5) Tetradecanoyl-CoA => trans-Tetradec-2-enoyl-CoA. Tetradecanoyl-CoA + FAD <=> trans-Tetradec-2-enoyl-CoA + FADH2 (R03990, EC 1.3.3.6, 1.3.8.7, 1.3.8.8). Catalysed by acyl-CoA oxidase: RBB84_14045; acyl-CoA dehydrogenase: RBB84_11200, RBB84_13675, RBB84_16680, RBB84_16700, RBB84_17185, RBB84_17865, RBB84_18120, RBB84_19920, RBB84_20680, RBB84_24920; long-chain-acyl-CoA dehydrogenase: RBB84_05815, RBB84_20220, RBB84_21900.
6) trans-Tetradec-2-enoyl-CoA <=> (S)-3-Hydroxytetradecanoyl-CoA. (S)-3-Hydroxytetradecanoyl-CoA <=> trans-Tetradec-2-enoyl-CoA + H2O (R04740, EC 4.2.1.17). Catalysed by enoyl-CoA hydratase: RBB84_04030, RBB84_10835; 3-hydroxyacyl-CoA dehydrogenase / enoyl-CoA hydratase / 3-hydroxybutyryl-CoA epimerase: RBB84_22815.
7) (S)-3-Hydroxytetradecanoyl-CoA <=> 3-Oxotetradecanoyl-CoA. (S)-3-Hydroxytetradecanoyl-CoA + NAD+ <=> 3-Oxotetradecanoyl-CoA + NADH (R04739, EC 1.1.1.35). Catalysed by 3-hydroxyacyl-CoA dehydrogenase / enoyl-CoA hydratase / 3-hydroxybutyryl-CoA epimerase: RBB84_22815.
8) 3-Oxotetradecanoyl-CoA <=> Lauroyl-CoA + Acetyl-CoA. Lauroyl-CoA + Acetyl-CoA <=> CoA + 3-Oxotetradecanoyl-CoA (R03858, EC 2.3.1.16). Catalysed by acetyl-CoA acyltransferase: RBB84_04825, RBB84_20200, RBB84_21880, RBB84_23770, RBB84_23995.
9) Lauroyl-CoA => 2-trans-Dodecenoyl-CoA. Lauroyl-CoA + FAD <=> 2-trans-Dodecenoyl-CoA + FADH2 (R03857, EC 1.3.3.6, 1.3.8.7, 1.3.8.8). Catalysed by acyl-CoA oxidase: RBB84_14045; acyl-CoA dehydrogenase: RBB84_11200, RBB84_13675, RBB84_16680, RBB84_16700, RBB84_17185, RBB84_17865, RBB84_18120, RBB84_19920, RBB84_20680, RBB84_24920; long-chain-acyl-CoA dehydrogenase: RBB84_05815, RBB84_20220, RBB84_21900.
10) 2-trans-Dodecenoyl-CoA <=> (S)-3-Hydroxydodecanoyl-CoA. (S)-3-Hydroxydodecanoyl-CoA <=> 2-trans-Dodecenoyl-CoA + H2O (R04170, EC 4.2.1.17). Catalysed by enoyl-CoA hydratase: RBB84_04030, RBB84_10835; 3-hydroxyacyl-CoA dehydrogenase / enoyl-CoA hydratase / 3-hydroxybutyryl-CoA epimerase: RBB84_22815.
11) (S)-3-Hydroxydodecanoyl-CoA <=> 3-Oxododecanoyl-CoA. (S)-3-Hydroxydodecanoyl-CoA + NAD+ <=> 3-Oxododecanoyl-CoA + NADH + H+ (R04741, EC 1.1.1.35). Catalysed by 3-hydroxyacyl-CoA dehydrogenase / enoyl-CoA hydratase / 3-hydroxybutyryl-CoA epimerase: RBB84_22815.
12) 3-Oxododecanoyl-CoA <=> Decanoyl-CoA + Acetyl-CoA. Decanoyl-CoA + Acetyl-CoA <=> CoA + 3-Oxododecanoyl-CoA (R04742, EC 2.3.1.16). Catalysed by acetyl-CoA acyltransferase: RBB84_04825, RBB84_20200, RBB84_21880, RBB84_23770, RBB84_23995.
13) Decanoyl-CoA => trans-Dec-2-enoyl-CoA. Decanoyl-CoA + FAD <=> trans-Dec-2-enoyl-CoA + FADH2 (R04754, EC 1.3.3.6, 1.3.8.7, 1.3.8.8). Catalysed by acyl-CoA oxidase: RBB84_14045; acyl-CoA dehydrogenase: RBB84_11200, RBB84_13675, RBB84_16680, RBB84_16700, RBB84_17185, RBB84_17865, RBB84_18120, RBB84_19920, RBB84_20680, RBB84_24920; long-chain-acyl-CoA dehydrogenase: RBB84_05815, RBB84_20220, RBB84_21900.
14) trans-Dec-2-enoyl-CoA <=> (S)-Hydroxydecanoyl-CoA. (S)-Hydroxydecanoyl-CoA <=> trans-Dec-2-enoyl-CoA + H2O (R04744, EC 4.2.1.17). Catalysed by enoyl-CoA hydratase: RBB84_04030, RBB84_10835; 3-hydroxyacyl-CoA dehydrogenase / enoyl-CoA hydratase / 3-hydroxybutyryl-CoA epimerase: RBB84_22815.
15) (S)-Hydroxydecanoyl-CoA <=> 3-Oxodecanoyl-CoA. Reaction R04743. No gene is listed for this step.
16) 3-Oxodecanoyl-CoA <=> Octanoyl-CoA + Acetyl-CoA. Octanoyl-CoA + Acetyl-CoA <=> CoA + 3-Oxodecanoyl-CoA (R03778, EC 2.3.1.16). Catalysed by acetyl-CoA acyltransferase: RBB84_04825, RBB84_20200, RBB84_21880, RBB84_23770, RBB84_23995.
17) Octanoyl-CoA => trans-Oct-2-enoyl-CoA. Octanoyl-CoA + FAD <=> trans-Oct-2-enoyl-CoA + FADH2 (R03777, EC 1.3.3.6, 1.3.8.7, 1.3.8.8). Catalysed by acyl-CoA oxidase: RBB84_14045; acyl-CoA dehydrogenase: RBB84_11200, RBB84_13675, RBB84_16680, RBB84_16700, RBB84_17185, RBB84_17865, RBB84_18120, RBB84_19920, RBB84_20680, RBB84_24920; long-chain-acyl-CoA dehydrogenase: RBB84_05815, RBB84_20220, RBB84_21900.
18) trans-Oct-2-enoyl-CoA <=> (S)-3-Hydroxyoctanoyl-CoA. (S)-3-Hydroxyoctanoyl-CoA <=> trans-Oct-2-enoyl-CoA + H2O (R04746, EC 4.2.1.17). Catalysed by enoyl-CoA hydratase: RBB84_04030, RBB84_10835; 3-hydroxyacyl-CoA dehydrogenase / enoyl-CoA hydratase / 3-hydroxybutyryl-CoA epimerase: RBB84_22815.
19) (S)-3-Hydroxyoctanoyl-CoA <=> 3-Oxooctanoyl-CoA. (S)-3-Hydroxyoctanoyl-CoA + NAD+ <=> 3-Oxooctanoyl-CoA + NADH + H+ (R04745, EC 1.1.1.35). Catalysed by 3-hydroxyacyl-CoA dehydrogenase / enoyl-CoA hydratase / 3-hydroxybutyryl-CoA epimerase: RBB84_22815.
20) 3-Oxooctanoyl-CoA <=> Hexanoyl-CoA + Acetyl-CoA. Hexanoyl-CoA + Acetyl-CoA <=> CoA + 3-Oxooctanoyl-CoA (R04747, EC 2.3.1.16). Catalysed by acetyl-CoA acyltransferase: RBB84_04825, RBB84_20200, RBB84_21880, RBB84_23770, RBB84_23995.
21) Hexanoyl-CoA => trans-Hex-2-enoyl-CoA. Hexanoyl-CoA + FAD <=> trans-Hex-2-enoyl-CoA + FADH2 (R04751, EC 1.3.3.6, 1.3.8.7, 1.3.8.8). Catalysed by acyl-CoA oxidase: RBB84_14045; acyl-CoA dehydrogenase: RBB84_11200, RBB84_13675, RBB84_16680, RBB84_16700, RBB84_17185, RBB84_17865, RBB84_18120, RBB84_19920, RBB84_20680, RBB84_24920; long-chain-acyl-CoA dehydrogenase: RBB84_05815, RBB84_20220, RBB84_21900.
22) trans-Hex-2-enoyl-CoA <=> (S)-Hydroxyhexanoyl-CoA. (S)-Hydroxyhexanoyl-CoA <=> trans-Hex-2-enoyl-CoA + H2O (R04749, EC 4.2.1.17). Catalysed by enoyl-CoA hydratase: RBB84_04030, RBB84_10835; 3-hydroxyacyl-CoA dehydrogenase / enoyl-CoA hydratase / 3-hydroxybutyryl-CoA epimerase: RBB84_22815.
23) (S)-Hydroxyhexanoyl-CoA <=> 3-Oxohexanoyl-CoA. (S)-Hydroxyhexanoyl-CoA + NAD+ <=> 3-Oxohexanoyl-CoA + NADH + H+ (R04748, EC 1.1.1.35). Catalysed by 3-hydroxyacyl-CoA dehydrogenase / enoyl-CoA hydratase / 3-hydroxybutyryl-CoA epimerase: RBB84_22815.
24) 3-Oxohexanoyl-CoA <=> Butanoyl-CoA + Acetyl-CoA. Acetyl-CoA + Butanoyl-CoA <=> CoA + 3-Oxohexanoyl-CoA (R01177, EC 2.3.1.16, 2.3.1.9). Catalysed by acetyl-CoA C-acetyltransferase: RBB84_01210, RBB84_03800, RBB84_04290, RBB84_16265, RBB84_18085, RBB84_19580, RBB84_19590, RBB84_20175, RBB84_22810, RBB84_23835, RBB84_24020; acetyl-CoA acyltransferase: RBB84_04825, RBB84_20200, RBB84_21880, RBB84_23770, RBB84_23995.
25) Butanoyl-CoA => Crotonoyl-CoA. Butanoyl-CoA + FAD <=> FADH2 + Crotonoyl-CoA (R01175, EC 1.3.3.6, 1.3.8.7). Catalysed by acyl-CoA oxidase: RBB84_14045; acyl-CoA dehydrogenase: RBB84_11200, RBB84_13675, RBB84_16680, RBB84_16700, RBB84_17185, RBB84_17865, RBB84_18120, RBB84_19920, RBB84_20680, RBB84_24920.
26) Crotonoyl-CoA <=> (S)-3-Hydroxybutanoyl-CoA. (S)-3-Hydroxybutanoyl-CoA <=> Crotonoyl-CoA + H2O (R03026, EC 4.2.1.17). Catalysed by enoyl-CoA hydratase: RBB84_04030, RBB84_10835; 3-hydroxyacyl-CoA dehydrogenase / enoyl-CoA hydratase / 3-hydroxybutyryl-CoA epimerase: RBB84_22815.
27) (S)-3-Hydroxybutanoyl-CoA <=> Acetoacetyl-CoA. (S)-3-Hydroxybutanoyl-CoA + NAD+ <=> Acetoacetyl-CoA + NADH + H+ (R01975, EC 1.1.1.35). Catalysed by 3-hydroxyacyl-CoA dehydrogenase / enoyl-CoA hydratase / 3-hydroxybutyryl-CoA epimerase: RBB84_22815.
28) Acetoacetyl-CoA <=> Acetyl-CoA. 2 Acetyl-CoA <=> CoA + Acetoacetyl-CoA (R00238, EC 2.3.1.16, 2.3.1.9). Catalysed by acetyl-CoA C-acetyltransferase: RBB84_01210, RBB84_03800, RBB84_04290, RBB84_16265, RBB84_18085, RBB84_19580, RBB84_19590, RBB84_20175, RBB84_22810, RBB84_23835, RBB84_24020; acetyl-CoA acyltransferase: RBB84_04825, RBB84_20200, RBB84_21880, RBB84_23770, RBB84_23995.

[Further reactions]
Hexadecanoic acid <=> Palmitoyl-CoA. ATP + Hexadecanoic acid + CoA <=> AMP + Palmitoyl-CoA + Diphosphate (R01280, EC 6.2.1.3). Catalysed by long-chain-fatty-acid---CoA ligase: RBB84_03020, RBB84_03825, RBB84_11040, RBB84_19890, RBB84_19935, RBB84_20190, RBB84_21570.
(S)-3-Hydroxybutanoyl-CoA <=> (R)-3-Hydroxybutanoyl-CoA (R03276, EC 5.1.2.3). Catalysed by 3-hydroxyacyl-CoA dehydrogenase / enoyl-CoA hydratase / 3-hydroxybutyryl-CoA epimerase: RBB84_22815.
Glutaryl-CoA => Crotonoyl-CoA. Glutaryl-CoA + FAD <=> FADH2 + Crotonoyl-CoA + CO2 (R02487, EC 1.3.8.6). Catalysed by glutaryl-CoA dehydrogenase: RBB84_17990.
Primary alcohol <=> Aldehyde. Primary alcohol + NAD+ <=> Aldehyde + NADH + H+ (R00623, EC 1.1.1.1). Catalysed by S-(hydroxymethyl)glutathione dehydrogenase / alcohol dehydrogenase: RBB84_10150; alcohol dehydrogenase, propanol-preferring: RBB84_15950.
Aldehyde <=> Fatty acid. Aldehyde + NAD+ + H2O <=> Fatty acid + NADH + H+ (R00631, EC 1.2.1.3). Catalysed by aldehyde dehydrogenase (NAD+): RBB84_02370, RBB84_03780, RBB84_07240, RBB84_16360.
Fatty acid => omega-Hydroxy fatty acid. Fatty acid + Oxygen + 2 Reduced rubredoxin + 2 H+ <=> omega-Hydroxy fatty acid + 2 Oxidized rubredoxin + H2O (R01347, EC 1.14.15.3). Catalysed by alkane 1-monooxygenase: RBB84_11545, RBB84_15620.
Oxidized rubredoxin => Reduced rubredoxin. 2 Reduced rubredoxin + NAD+ + H+ <=> 2 Oxidized rubredoxin + NADH (R02000, EC 1.18.1.3). Catalysed by 3-phenylpropionate/trans-cinnamate dioxygenase ferredoxin reductase component: RBB84_04730, RBB84_22740.
Reduced rubredoxin + Alkane => Primary alcohol + Oxidized rubredoxin. Alkane + 2 Reduced rubredoxin + Oxygen + 2 H+ <=> 2 Oxidized rubredoxin + Primary alcohol + H2O (R02281, EC 1.14.15.3). Catalysed by alkane 1-monooxygenase: RBB84_11545, RBB84_15620.

The pathway described above: Fatty acid degradation - Rhodococcus sp. D-6
KEGG pathway rhox00071
Class: Metabolism > Lipid metabolism

[Modules complete in this genome]
beta-Oxidation, acyl-CoA synthesis (M00086)
beta-Oxidation (M00087)
